One subsystem of Model Exported from COBRA Toolbox (emilpaulitz/PCM), a genome-scale metabolic model of an organism or community that the file does not name: 1506 reactions and 120 genes (part 5 of 44).

reaction | equation | compartment | EC | gene rule | PMID
ATPase | Adenosine 5-diphosphate [chloroplast] + Orthophosphate [chloroplast] + 4 H+, proton [thylakoidLumen] + 0.0162728 prot_G01580 [chloroplast] + 0.00481268 prot_G01626 [chloroplast] + 0.0328775 prot_G01641 [chloroplast] + 0.0186702 prot_G01691 [chloroplast] + 0.0149979 prot_P56759 [chloroplast] + 0.00568091 prot_P56760 [chloroplast] => H2O, water [chloroplast] + Adenosine 5-triphosphate [chloroplast] + 3 H+, proton [chloroplast] | several | 3.6.3.14 | ATIshikawa_CG10020 and ATIshikawa_CG10030 and ATIshikawa_CG10590 and ATIshikawa_CG11000 and AtCg00130 and AtCg00140 | -
ATPase (reversible) | H2O, water [chloroplast] + Adenosine 5-triphosphate [chloroplast] + 3 H+, proton [chloroplast] + 0.0162728 prot_G01580 [chloroplast] + 0.00481268 prot_G01626 [chloroplast] + 0.0328775 prot_G01641 [chloroplast] + 0.0186702 prot_G01691 [chloroplast] + 0.0149979 prot_P56759 [chloroplast] + 0.00568091 prot_P56760 [chloroplast] => Adenosine 5-diphosphate [chloroplast] + Orthophosphate [chloroplast] + 4 H+, proton [thylakoidLumen] | several | 3.6.3.14 | ATIshikawa_CG10020 and ATIshikawa_CG10030 and ATIshikawa_CG10590 and ATIshikawa_CG11000 and AtCg00130 and AtCg00140 | -
ATPase | Adenosine 5-diphosphate [chloroplast] + Orthophosphate [chloroplast] + 4 H+, proton [thylakoidLumen] + 0.00481268 prot_G01568 [chloroplast] + 0.032 prot_G01597 [chloroplast] + 0.0162728 prot_G01622 [chloroplast] + 0.0328775 prot_G01654 [chloroplast] + 0.0149979 prot_P56759 [chloroplast] + 0.00568091 prot_P56760 [chloroplast] => H2O, water [chloroplast] + Adenosine 5-triphosphate [chloroplast] + 3 H+, proton [chloroplast] | several | 3.6.3.14 | ATIshikawa_CG10150 and ATIshikawa_CG10160 and ATIshikawa_CG10600 and ATIshikawa_CG10720 and AtCg00130 and AtCg00140 | -
ATPase (reversible) | H2O, water [chloroplast] + Adenosine 5-triphosphate [chloroplast] + 3 H+, proton [chloroplast] + 0.00481268 prot_G01568 [chloroplast] + 0.032 prot_G01597 [chloroplast] + 0.0162728 prot_G01622 [chloroplast] + 0.0328775 prot_G01654 [chloroplast] + 0.0149979 prot_P56759 [chloroplast] + 0.00568091 prot_P56760 [chloroplast] => Adenosine 5-diphosphate [chloroplast] + Orthophosphate [chloroplast] + 4 H+, proton [thylakoidLumen] | several | 3.6.3.14 | ATIshikawa_CG10150 and ATIshikawa_CG10160 and ATIshikawa_CG10600 and ATIshikawa_CG10720 and AtCg00130 and AtCg00140 | -
ATPase | Adenosine 5-diphosphate [chloroplast] + Orthophosphate [chloroplast] + 4 H+, proton [thylakoidLumen] + 0.0162728 prot_G01622 [chloroplast] + 0.00481268 prot_G01626 [chloroplast] + 0.0328775 prot_G01654 [chloroplast] + 0.032 prot_G01657 [chloroplast] + 0.0149979 prot_P56759 [chloroplast] + 0.00568091 prot_P56760 [chloroplast] => H2O, water [chloroplast] + Adenosine 5-triphosphate [chloroplast] + 3 H+, proton [chloroplast] | several | 3.6.3.14 | ATIshikawa_CG10150 and ATIshikawa_CG10160 and ATIshikawa_CG10590 and ATIshikawa_CG10730 and AtCg00130 and AtCg00140 | -
ATPase (reversible) | H2O, water [chloroplast] + Adenosine 5-triphosphate [chloroplast] + 3 H+, proton [chloroplast] + 0.0162728 prot_G01622 [chloroplast] + 0.00481268 prot_G01626 [chloroplast] + 0.0328775 prot_G01654 [chloroplast] + 0.032 prot_G01657 [chloroplast] + 0.0149979 prot_P56759 [chloroplast] + 0.00568091 prot_P56760 [chloroplast] => Adenosine 5-diphosphate [chloroplast] + Orthophosphate [chloroplast] + 4 H+, proton [thylakoidLumen] | several | 3.6.3.14 | ATIshikawa_CG10150 and ATIshikawa_CG10160 and ATIshikawa_CG10590 and ATIshikawa_CG10730 and AtCg00130 and AtCg00140 | -
ATPase | Adenosine 5-diphosphate [chloroplast] + Orthophosphate [chloroplast] + 4 H+, proton [thylakoidLumen] + 0.00481268 prot_G01568 [chloroplast] + 0.0162728 prot_G01580 [chloroplast] + 0.0328775 prot_G01654 [chloroplast] + 0.032 prot_G01657 [chloroplast] + 0.0149979 prot_P56759 [chloroplast] + 0.00568091 prot_P56760 [chloroplast] => H2O, water [chloroplast] + Adenosine 5-triphosphate [chloroplast] + 3 H+, proton [chloroplast] | several | 3.6.3.14 | ATIshikawa_CG10030 and ATIshikawa_CG10150 and ATIshikawa_CG10720 and ATIshikawa_CG10730 and AtCg00130 and AtCg00140 | -
ATPase (reversible) | H2O, water [chloroplast] + Adenosine 5-triphosphate [chloroplast] + 3 H+, proton [chloroplast] + 0.00481268 prot_G01568 [chloroplast] + 0.0162728 prot_G01580 [chloroplast] + 0.0328775 prot_G01654 [chloroplast] + 0.032 prot_G01657 [chloroplast] + 0.0149979 prot_P56759 [chloroplast] + 0.00568091 prot_P56760 [chloroplast] => Adenosine 5-diphosphate [chloroplast] + Orthophosphate [chloroplast] + 4 H+, proton [thylakoidLumen] | several | 3.6.3.14 | ATIshikawa_CG10030 and ATIshikawa_CG10150 and ATIshikawa_CG10720 and ATIshikawa_CG10730 and AtCg00130 and AtCg00140 | -
ATPase | Adenosine 5-diphosphate [chloroplast] + Orthophosphate [chloroplast] + 4 H+, proton [thylakoidLumen] + 0.0162728 prot_G01622 [chloroplast] + 0.00481268 prot_G01660 [chloroplast] + 0.0328775 prot_G01702 [chloroplast] + 0.032 prot_G01709 [chloroplast] + 0.0149979 prot_P56759 [chloroplast] + 0.00568091 prot_P56760 [chloroplast] => H2O, water [chloroplast] + Adenosine 5-triphosphate [chloroplast] + 3 H+, proton [chloroplast] | several | 3.6.3.14 | ATIshikawa_CG10160 and ATIshikawa_CG10260 and ATIshikawa_CG10870 and ATIshikawa_CG11110 and AtCg00130 and AtCg00140 | -
ATPase (reversible) | H2O, water [chloroplast] + Adenosine 5-triphosphate [chloroplast] + 3 H+, proton [chloroplast] + 0.0162728 prot_G01622 [chloroplast] + 0.00481268 prot_G01660 [chloroplast] + 0.0328775 prot_G01702 [chloroplast] + 0.032 prot_G01709 [chloroplast] + 0.0149979 prot_P56759 [chloroplast] + 0.00568091 prot_P56760 [chloroplast] => Adenosine 5-diphosphate [chloroplast] + Orthophosphate [chloroplast] + 4 H+, proton [thylakoidLumen] | several | 3.6.3.14 | ATIshikawa_CG10160 and ATIshikawa_CG10260 and ATIshikawa_CG10870 and ATIshikawa_CG11110 and AtCg00130 and AtCg00140 | -
ATPase | Adenosine 5-diphosphate [chloroplast] + Orthophosphate [chloroplast] + 4 H+, proton [thylakoidLumen] + 0.00481268 prot_G01568 [chloroplast] + 0.0162728 prot_G01622 [chloroplast] + 0.0328775 prot_G01641 [chloroplast] + 0.032 prot_G01657 [chloroplast] + 0.0149979 prot_P56759 [chloroplast] + 0.00568091 prot_P56760 [chloroplast] => H2O, water [chloroplast] + Adenosine 5-triphosphate [chloroplast] + 3 H+, proton [chloroplast] | several | 3.6.3.14 | ATIshikawa_CG10020 and ATIshikawa_CG10160 and ATIshikawa_CG10720 and ATIshikawa_CG10730 and AtCg00130 and AtCg00140 | -
ATPase (reversible) | H2O, water [chloroplast] + Adenosine 5-triphosphate [chloroplast] + 3 H+, proton [chloroplast] + 0.00481268 prot_G01568 [chloroplast] + 0.0162728 prot_G01622 [chloroplast] + 0.0328775 prot_G01641 [chloroplast] + 0.032 prot_G01657 [chloroplast] + 0.0149979 prot_P56759 [chloroplast] + 0.00568091 prot_P56760 [chloroplast] => Adenosine 5-diphosphate [chloroplast] + Orthophosphate [chloroplast] + 4 H+, proton [thylakoidLumen] | several | 3.6.3.14 | ATIshikawa_CG10020 and ATIshikawa_CG10160 and ATIshikawa_CG10720 and ATIshikawa_CG10730 and AtCg00130 and AtCg00140 | -
ATPase | Adenosine 5-diphosphate [chloroplast] + Orthophosphate [chloroplast] + 4 H+, proton [thylakoidLumen] + 0.032 prot_G01657 [chloroplast] + 0.00650071 prot_G01693 [chloroplast] + 0.0328775 prot_G01702 [chloroplast] + 0.0162728 prot_G01722 [chloroplast] + 0.0149979 prot_P56759 [chloroplast] + 0.00568091 prot_P56760 [chloroplast] => H2O, water [chloroplast] + Adenosine 5-triphosphate [chloroplast] + 3 H+, proton [chloroplast] | several | 3.6.3.14 | ATIshikawa_CG10260 and ATIshikawa_CG10270 and ATIshikawa_CG10350 and ATIshikawa_CG10730 and AtCg00130 and AtCg00140 | -
ATPase (reversible) | H2O, water [chloroplast] + Adenosine 5-triphosphate [chloroplast] + 3 H+, proton [chloroplast] + 0.032 prot_G01657 [chloroplast] + 0.00650071 prot_G01693 [chloroplast] + 0.0328775 prot_G01702 [chloroplast] + 0.0162728 prot_G01722 [chloroplast] + 0.0149979 prot_P56759 [chloroplast] + 0.00568091 prot_P56760 [chloroplast] => Adenosine 5-diphosphate [chloroplast] + Orthophosphate [chloroplast] + 4 H+, proton [thylakoidLumen] | several | 3.6.3.14 | ATIshikawa_CG10260 and ATIshikawa_CG10270 and ATIshikawa_CG10350 and ATIshikawa_CG10730 and AtCg00130 and AtCg00140 | -
ATPase | Adenosine 5-diphosphate [chloroplast] + Orthophosphate [chloroplast] + 4 H+, proton [thylakoidLumen] + 0.032 prot_G01597 [chloroplast] + 0.0162728 prot_G01622 [chloroplast] + 0.00481268 prot_G01626 [chloroplast] + 0.0328775 prot_G01702 [chloroplast] + 0.0149979 prot_P56759 [chloroplast] + 0.00568091 prot_P56760 [chloroplast] => H2O, water [chloroplast] + Adenosine 5-triphosphate [chloroplast] + 3 H+, proton [chloroplast] | several | 3.6.3.14 | ATIshikawa_CG10160 and ATIshikawa_CG10260 and ATIshikawa_CG10590 and ATIshikawa_CG10600 and AtCg00130 and AtCg00140 | -
ATPase (reversible) | H2O, water [chloroplast] + Adenosine 5-triphosphate [chloroplast] + 3 H+, proton [chloroplast] + 0.032 prot_G01597 [chloroplast] + 0.0162728 prot_G01622 [chloroplast] + 0.00481268 prot_G01626 [chloroplast] + 0.0328775 prot_G01702 [chloroplast] + 0.0149979 prot_P56759 [chloroplast] + 0.00568091 prot_P56760 [chloroplast] => Adenosine 5-diphosphate [chloroplast] + Orthophosphate [chloroplast] + 4 H+, proton [thylakoidLumen] | several | 3.6.3.14 | ATIshikawa_CG10160 and ATIshikawa_CG10260 and ATIshikawa_CG10590 and ATIshikawa_CG10600 and AtCg00130 and AtCg00140 | -
ATPase | Adenosine 5-diphosphate [chloroplast] + Orthophosphate [chloroplast] + 4 H+, proton [thylakoidLumen] + 0.032 prot_G01597 [chloroplast] + 0.00481268 prot_G01626 [chloroplast] + 0.0328775 prot_G01654 [chloroplast] + 0.0162728 prot_G01722 [chloroplast] + 0.0149979 prot_P56759 [chloroplast] + 0.00568091 prot_P56760 [chloroplast] => H2O, water [chloroplast] + Adenosine 5-triphosphate [chloroplast] + 3 H+, proton [chloroplast] | several | 3.6.3.14 | ATIshikawa_CG10150 and ATIshikawa_CG10270 and ATIshikawa_CG10590 and ATIshikawa_CG10600 and AtCg00130 and AtCg00140 | -
ATPase (reversible) | H2O, water [chloroplast] + Adenosine 5-triphosphate [chloroplast] + 3 H+, proton [chloroplast] + 0.032 prot_G01597 [chloroplast] + 0.00481268 prot_G01626 [chloroplast] + 0.0328775 prot_G01654 [chloroplast] + 0.0162728 prot_G01722 [chloroplast] + 0.0149979 prot_P56759 [chloroplast] + 0.00568091 prot_P56760 [chloroplast] => Adenosine 5-diphosphate [chloroplast] + Orthophosphate [chloroplast] + 4 H+, proton [thylakoidLumen] | several | 3.6.3.14 | ATIshikawa_CG10150 and ATIshikawa_CG10270 and ATIshikawa_CG10590 and ATIshikawa_CG10600 and AtCg00130 and AtCg00140 | -
ATPase | Adenosine 5-diphosphate [chloroplast] + Orthophosphate [chloroplast] + 4 H+, proton [thylakoidLumen] + 0.00481268 prot_G01568 [chloroplast] + 0.0162728 prot_G01580 [chloroplast] + 0.032 prot_G01597 [chloroplast] + 0.0328775 prot_G01702 [chloroplast] + 0.0149979 prot_P56759 [chloroplast] + 0.00568091 prot_P56760 [chloroplast] => H2O, water [chloroplast] + Adenosine 5-triphosphate [chloroplast] + 3 H+, proton [chloroplast] | several | 3.6.3.14 | ATIshikawa_CG10030 and ATIshikawa_CG10260 and ATIshikawa_CG10600 and ATIshikawa_CG10720 and AtCg00130 and AtCg00140 | -
ATPase (reversible) | H2O, water [chloroplast] + Adenosine 5-triphosphate [chloroplast] + 3 H+, proton [chloroplast] + 0.00481268 prot_G01568 [chloroplast] + 0.0162728 prot_G01580 [chloroplast] + 0.032 prot_G01597 [chloroplast] + 0.0328775 prot_G01702 [chloroplast] + 0.0149979 prot_P56759 [chloroplast] + 0.00568091 prot_P56760 [chloroplast] => Adenosine 5-diphosphate [chloroplast] + Orthophosphate [chloroplast] + 4 H+, proton [thylakoidLumen] | several | 3.6.3.14 | ATIshikawa_CG10030 and ATIshikawa_CG10260 and ATIshikawa_CG10600 and ATIshikawa_CG10720 and AtCg00130 and AtCg00140 | -
ATPase | Adenosine 5-diphosphate [chloroplast] + Orthophosphate [chloroplast] + 4 H+, proton [thylakoidLumen] + 0.0162728 prot_G01580 [chloroplast] + 0.00481268 prot_G01626 [chloroplast] + 0.032 prot_G01657 [chloroplast] + 0.0328775 prot_G01702 [chloroplast] + 0.0149979 prot_P56759 [chloroplast] + 0.00568091 prot_P56760 [chloroplast] => H2O, water [chloroplast] + Adenosine 5-triphosphate [chloroplast] + 3 H+, proton [chloroplast] | several | 3.6.3.14 | ATIshikawa_CG10030 and ATIshikawa_CG10260 and ATIshikawa_CG10590 and ATIshikawa_CG10730 and AtCg00130 and AtCg00140 | -
ATPase (reversible) | H2O, water [chloroplast] + Adenosine 5-triphosphate [chloroplast] + 3 H+, proton [chloroplast] + 0.0162728 prot_G01580 [chloroplast] + 0.00481268 prot_G01626 [chloroplast] + 0.032 prot_G01657 [chloroplast] + 0.0328775 prot_G01702 [chloroplast] + 0.0149979 prot_P56759 [chloroplast] + 0.00568091 prot_P56760 [chloroplast] => Adenosine 5-diphosphate [chloroplast] + Orthophosphate [chloroplast] + 4 H+, proton [thylakoidLumen] | several | 3.6.3.14 | ATIshikawa_CG10030 and ATIshikawa_CG10260 and ATIshikawa_CG10590 and ATIshikawa_CG10730 and AtCg00130 and AtCg00140 | -
ATPase | Adenosine 5-diphosphate [chloroplast] + Orthophosphate [chloroplast] + 4 H+, proton [thylakoidLumen] + 0.00481268 prot_G01568 [chloroplast] + 0.032 prot_G01597 [chloroplast] + 0.0328775 prot_G01641 [chloroplast] + 0.0162728 prot_G01722 [chloroplast] + 0.0149979 prot_P56759 [chloroplast] + 0.00568091 prot_P56760 [chloroplast] => H2O, water [chloroplast] + Adenosine 5-triphosphate [chloroplast] + 3 H+, proton [chloroplast] | several | 3.6.3.14 | ATIshikawa_CG10020 and ATIshikawa_CG10270 and ATIshikawa_CG10600 and ATIshikawa_CG10720 and AtCg00130 and AtCg00140 | -
ATPase (reversible) | H2O, water [chloroplast] + Adenosine 5-triphosphate [chloroplast] + 3 H+, proton [chloroplast] + 0.00481268 prot_G01568 [chloroplast] + 0.032 prot_G01597 [chloroplast] + 0.0328775 prot_G01641 [chloroplast] + 0.0162728 prot_G01722 [chloroplast] + 0.0149979 prot_P56759 [chloroplast] + 0.00568091 prot_P56760 [chloroplast] => Adenosine 5-diphosphate [chloroplast] + Orthophosphate [chloroplast] + 4 H+, proton [thylakoidLumen] | several | 3.6.3.14 | ATIshikawa_CG10020 and ATIshikawa_CG10270 and ATIshikawa_CG10600 and ATIshikawa_CG10720 and AtCg00130 and AtCg00140 | -
ATPase | Adenosine 5-diphosphate [chloroplast] + Orthophosphate [chloroplast] + 4 H+, proton [thylakoidLumen] + 0.00481268 prot_G01626 [chloroplast] + 0.0328775 prot_G01641 [chloroplast] + 0.032 prot_G01657 [chloroplast] + 0.0162728 prot_G01722 [chloroplast] + 0.0149979 prot_P56759 [chloroplast] + 0.00568091 prot_P56760 [chloroplast] => H2O, water [chloroplast] + Adenosine 5-triphosphate [chloroplast] + 3 H+, proton [chloroplast] | several | 3.6.3.14 | ATIshikawa_CG10020 and ATIshikawa_CG10270 and ATIshikawa_CG10590 and ATIshikawa_CG10730 and AtCg00130 and AtCg00140 | -
ATPase (reversible) | H2O, water [chloroplast] + Adenosine 5-triphosphate [chloroplast] + 3 H+, proton [chloroplast] + 0.00481268 prot_G01626 [chloroplast] + 0.0328775 prot_G01641 [chloroplast] + 0.032 prot_G01657 [chloroplast] + 0.0162728 prot_G01722 [chloroplast] + 0.0149979 prot_P56759 [chloroplast] + 0.00568091 prot_P56760 [chloroplast] => Adenosine 5-diphosphate [chloroplast] + Orthophosphate [chloroplast] + 4 H+, proton [thylakoidLumen] | several | 3.6.3.14 | ATIshikawa_CG10020 and ATIshikawa_CG10270 and ATIshikawa_CG10590 and ATIshikawa_CG10730 and AtCg00130 and AtCg00140 | -
ATPase | Adenosine 5-diphosphate [chloroplast] + Orthophosphate [chloroplast] + 4 H+, proton [thylakoidLumen] + 0.032 prot_G01543 [chloroplast] + 0.0162728 prot_G01622 [chloroplast] + 0.0328775 prot_G01654 [chloroplast] + 0.00650071 prot_G01693 [chloroplast] + 0.0149979 prot_P56759 [chloroplast] + 0.00568091 prot_P56760 [chloroplast] => H2O, water [chloroplast] + Adenosine 5-triphosphate [chloroplast] + 3 H+, proton [chloroplast] | several | 3.6.3.14 | ATIshikawa_CG10150 and ATIshikawa_CG10160 and ATIshikawa_CG10350 and ATIshikawa_CG10880 and AtCg00130 and AtCg00140 | -
ATPase (reversible) | H2O, water [chloroplast] + Adenosine 5-triphosphate [chloroplast] + 3 H+, proton [chloroplast] + 0.032 prot_G01543 [chloroplast] + 0.0162728 prot_G01622 [chloroplast] + 0.0328775 prot_G01654 [chloroplast] + 0.00650071 prot_G01693 [chloroplast] + 0.0149979 prot_P56759 [chloroplast] + 0.00568091 prot_P56760 [chloroplast] => Adenosine 5-diphosphate [chloroplast] + Orthophosphate [chloroplast] + 4 H+, proton [thylakoidLumen] | several | 3.6.3.14 | ATIshikawa_CG10150 and ATIshikawa_CG10160 and ATIshikawa_CG10350 and ATIshikawa_CG10880 and AtCg00130 and AtCg00140 | -
ATPase | Adenosine 5-diphosphate [chloroplast] + Orthophosphate [chloroplast] + 4 H+, proton [thylakoidLumen] + 0.0162728 prot_G01580 [chloroplast] + 0.0328775 prot_G01654 [chloroplast] + 0.0186702 prot_G01691 [chloroplast] + 0.00650071 prot_G01693 [chloroplast] + 0.0149979 prot_P56759 [chloroplast] + 0.00568091 prot_P56760 [chloroplast] => H2O, water [chloroplast] + Adenosine 5-triphosphate [chloroplast] + 3 H+, proton [chloroplast] | several | 3.6.3.14 | ATIshikawa_CG10030 and ATIshikawa_CG10150 and ATIshikawa_CG10350 and ATIshikawa_CG11000 and AtCg00130 and AtCg00140 | -
ATPase (reversible) | H2O, water [chloroplast] + Adenosine 5-triphosphate [chloroplast] + 3 H+, proton [chloroplast] + 0.0162728 prot_G01580 [chloroplast] + 0.0328775 prot_G01654 [chloroplast] + 0.0186702 prot_G01691 [chloroplast] + 0.00650071 prot_G01693 [chloroplast] + 0.0149979 prot_P56759 [chloroplast] + 0.00568091 prot_P56760 [chloroplast] => Adenosine 5-diphosphate [chloroplast] + Orthophosphate [chloroplast] + 4 H+, proton [thylakoidLumen] | several | 3.6.3.14 | ATIshikawa_CG10030 and ATIshikawa_CG10150 and ATIshikawa_CG10350 and ATIshikawa_CG11000 and AtCg00130 and AtCg00140 | -
ATPase | Adenosine 5-diphosphate [chloroplast] + Orthophosphate [chloroplast] + 4 H+, proton [thylakoidLumen] + 0.032 prot_G01543 [chloroplast] + 0.00481268 prot_G01572 [chloroplast] + 0.0328775 prot_G01654 [chloroplast] + 0.0162728 prot_G01722 [chloroplast] + 0.0149979 prot_P56759 [chloroplast] + 0.00568091 prot_P56760 [chloroplast] => H2O, water [chloroplast] + Adenosine 5-triphosphate [chloroplast] + 3 H+, proton [chloroplast] | several | 3.6.3.14 | ATIshikawa_CG10150 and ATIshikawa_CG10270 and ATIshikawa_CG10880 and ATIshikawa_CG11100 and AtCg00130 and AtCg00140 | -
ATPase (reversible) | H2O, water [chloroplast] + Adenosine 5-triphosphate [chloroplast] + 3 H+, proton [chloroplast] + 0.032 prot_G01543 [chloroplast] + 0.00481268 prot_G01572 [chloroplast] + 0.0328775 prot_G01654 [chloroplast] + 0.0162728 prot_G01722 [chloroplast] + 0.0149979 prot_P56759 [chloroplast] + 0.00568091 prot_P56760 [chloroplast] => Adenosine 5-diphosphate [chloroplast] + Orthophosphate [chloroplast] + 4 H+, proton [thylakoidLumen] | several | 3.6.3.14 | ATIshikawa_CG10150 and ATIshikawa_CG10270 and ATIshikawa_CG10880 and ATIshikawa_CG11100 and AtCg00130 and AtCg00140 | -
ATPase | Adenosine 5-diphosphate [chloroplast] + Orthophosphate [chloroplast] + 4 H+, proton [thylakoidLumen] + 0.0162728 prot_G01622 [chloroplast] + 0.0328775 prot_G01641 [chloroplast] + 0.0186702 prot_G01691 [chloroplast] + 0.00650071 prot_G01693 [chloroplast] + 0.0149979 prot_P56759 [chloroplast] + 0.00568091 prot_P56760 [chloroplast] => H2O, water [chloroplast] + Adenosine 5-triphosphate [chloroplast] + 3 H+, proton [chloroplast] | several | 3.6.3.14 | ATIshikawa_CG10020 and ATIshikawa_CG10160 and ATIshikawa_CG10350 and ATIshikawa_CG11000 and AtCg00130 and AtCg00140 | -
ATPase (reversible) | H2O, water [chloroplast] + Adenosine 5-triphosphate [chloroplast] + 3 H+, proton [chloroplast] + 0.0162728 prot_G01622 [chloroplast] + 0.0328775 prot_G01641 [chloroplast] + 0.0186702 prot_G01691 [chloroplast] + 0.00650071 prot_G01693 [chloroplast] + 0.0149979 prot_P56759 [chloroplast] + 0.00568091 prot_P56760 [chloroplast] => Adenosine 5-diphosphate [chloroplast] + Orthophosphate [chloroplast] + 4 H+, proton [thylakoidLumen] | several | 3.6.3.14 | ATIshikawa_CG10020 and ATIshikawa_CG10160 and ATIshikawa_CG10350 and ATIshikawa_CG11000 and AtCg00130 and AtCg00140 | -
ATPase | Adenosine 5-diphosphate [chloroplast] + Orthophosphate [chloroplast] + 4 H+, proton [thylakoidLumen] + 0.032 prot_G01543 [chloroplast] + 0.0162728 prot_G01580 [chloroplast] + 0.00650071 prot_G01693 [chloroplast] + 0.0328775 prot_G01702 [chloroplast] + 0.0149979 prot_P56759 [chloroplast] + 0.00568091 prot_P56760 [chloroplast] => H2O, water [chloroplast] + Adenosine 5-triphosphate [chloroplast] + 3 H+, proton [chloroplast] | several | 3.6.3.14 | ATIshikawa_CG10030 and ATIshikawa_CG10260 and ATIshikawa_CG10350 and ATIshikawa_CG10880 and AtCg00130 and AtCg00140 | -
ATPase (reversible) | H2O, water [chloroplast] + Adenosine 5-triphosphate [chloroplast] + 3 H+, proton [chloroplast] + 0.032 prot_G01543 [chloroplast] + 0.0162728 prot_G01580 [chloroplast] + 0.00650071 prot_G01693 [chloroplast] + 0.0328775 prot_G01702 [chloroplast] + 0.0149979 prot_P56759 [chloroplast] + 0.00568091 prot_P56760 [chloroplast] => Adenosine 5-diphosphate [chloroplast] + Orthophosphate [chloroplast] + 4 H+, proton [thylakoidLumen] | several | 3.6.3.14 | ATIshikawa_CG10030 and ATIshikawa_CG10260 and ATIshikawa_CG10350 and ATIshikawa_CG10880 and AtCg00130 and AtCg00140 | -
ATPase | Adenosine 5-diphosphate [chloroplast] + Orthophosphate [chloroplast] + 4 H+, proton [thylakoidLumen] + 0.032 prot_G01543 [chloroplast] + 0.0328775 prot_G01641 [chloroplast] + 0.00650071 prot_G01693 [chloroplast] + 0.0162728 prot_G01722 [chloroplast] + 0.0149979 prot_P56759 [chloroplast] + 0.00568091 prot_P56760 [chloroplast] => H2O, water [chloroplast] + Adenosine 5-triphosphate [chloroplast] + 3 H+, proton [chloroplast] | several | 3.6.3.14 | ATIshikawa_CG10020 and ATIshikawa_CG10270 and ATIshikawa_CG10350 and ATIshikawa_CG10880 and AtCg00130 and AtCg00140 | -
ATPase (reversible) | H2O, water [chloroplast] + Adenosine 5-triphosphate [chloroplast] + 3 H+, proton [chloroplast] + 0.032 prot_G01543 [chloroplast] + 0.0328775 prot_G01641 [chloroplast] + 0.00650071 prot_G01693 [chloroplast] + 0.0162728 prot_G01722 [chloroplast] + 0.0149979 prot_P56759 [chloroplast] + 0.00568091 prot_P56760 [chloroplast] => Adenosine 5-diphosphate [chloroplast] + Orthophosphate [chloroplast] + 4 H+, proton [thylakoidLumen] | several | 3.6.3.14 | ATIshikawa_CG10020 and ATIshikawa_CG10270 and ATIshikawa_CG10350 and ATIshikawa_CG10880 and AtCg00130 and AtCg00140 | -
ATPase | Adenosine 5-diphosphate [chloroplast] + Orthophosphate [chloroplast] + 4 H+, proton [thylakoidLumen] + 0.0162728 prot_G01580 [chloroplast] + 0.032 prot_G01597 [chloroplast] + 0.0328775 prot_G01641 [chloroplast] + 0.00481268 prot_G01660 [chloroplast] + 0.0149979 prot_P56759 [chloroplast] + 0.00568091 prot_P56760 [chloroplast] => H2O, water [chloroplast] + Adenosine 5-triphosphate [chloroplast] + 3 H+, proton [chloroplast] | several | 3.6.3.14 | ATIshikawa_CG10020 and ATIshikawa_CG10030 and ATIshikawa_CG10600 and ATIshikawa_CG10870 and AtCg00130 and AtCg00140 | -
ATPase (reversible) | H2O, water [chloroplast] + Adenosine 5-triphosphate [chloroplast] + 3 H+, proton [chloroplast] + 0.0162728 prot_G01580 [chloroplast] + 0.032 prot_G01597 [chloroplast] + 0.0328775 prot_G01641 [chloroplast] + 0.00481268 prot_G01660 [chloroplast] + 0.0149979 prot_P56759 [chloroplast] + 0.00568091 prot_P56760 [chloroplast] => Adenosine 5-diphosphate [chloroplast] + Orthophosphate [chloroplast] + 4 H+, proton [thylakoidLumen] | several | 3.6.3.14 | ATIshikawa_CG10020 and ATIshikawa_CG10030 and ATIshikawa_CG10600 and ATIshikawa_CG10870 and AtCg00130 and AtCg00140 | -
ATPase | Adenosine 5-diphosphate [chloroplast] + Orthophosphate [chloroplast] + 4 H+, proton [thylakoidLumen] + 0.032 prot_G01543 [chloroplast] + 0.0162728 prot_G01580 [chloroplast] + 0.00481268 prot_G01626 [chloroplast] + 0.0328775 prot_G01641 [chloroplast] + 0.0149979 prot_P56759 [chloroplast] + 0.00568091 prot_P56760 [chloroplast] => H2O, water [chloroplast] + Adenosine 5-triphosphate [chloroplast] + 3 H+, proton [chloroplast] | several | 3.6.3.14 | ATIshikawa_CG10020 and ATIshikawa_CG10030 and ATIshikawa_CG10590 and ATIshikawa_CG10880 and AtCg00130 and AtCg00140 | -
ATPase (reversible) | H2O, water [chloroplast] + Adenosine 5-triphosphate [chloroplast] + 3 H+, proton [chloroplast] + 0.032 prot_G01543 [chloroplast] + 0.0162728 prot_G01580 [chloroplast] + 0.00481268 prot_G01626 [chloroplast] + 0.0328775 prot_G01641 [chloroplast] + 0.0149979 prot_P56759 [chloroplast] + 0.00568091 prot_P56760 [chloroplast] => Adenosine 5-diphosphate [chloroplast] + Orthophosphate [chloroplast] + 4 H+, proton [thylakoidLumen] | several | 3.6.3.14 | ATIshikawa_CG10020 and ATIshikawa_CG10030 and ATIshikawa_CG10590 and ATIshikawa_CG10880 and AtCg00130 and AtCg00140 | -
ATPase | Adenosine 5-diphosphate [chloroplast] + Orthophosphate [chloroplast] + 4 H+, proton [thylakoidLumen] + 0.0162728 prot_G01580 [chloroplast] + 0.0328775 prot_G01641 [chloroplast] + 0.00650071 prot_G01693 [chloroplast] + 0.032 prot_G01709 [chloroplast] + 0.0149979 prot_P56759 [chloroplast] + 0.00568091 prot_P56760 [chloroplast] => H2O, water [chloroplast] + Adenosine 5-triphosphate [chloroplast] + 3 H+, proton [chloroplast] | several | 3.6.3.14 | ATIshikawa_CG10020 and ATIshikawa_CG10030 and ATIshikawa_CG10350 and ATIshikawa_CG11110 and AtCg00130 and AtCg00140 | -
ATPase (reversible) | H2O, water [chloroplast] + Adenosine 5-triphosphate [chloroplast] + 3 H+, proton [chloroplast] + 0.0162728 prot_G01580 [chloroplast] + 0.0328775 prot_G01641 [chloroplast] + 0.00650071 prot_G01693 [chloroplast] + 0.032 prot_G01709 [chloroplast] + 0.0149979 prot_P56759 [chloroplast] + 0.00568091 prot_P56760 [chloroplast] => Adenosine 5-diphosphate [chloroplast] + Orthophosphate [chloroplast] + 4 H+, proton [thylakoidLumen] | several | 3.6.3.14 | ATIshikawa_CG10020 and ATIshikawa_CG10030 and ATIshikawa_CG10350 and ATIshikawa_CG11110 and AtCg00130 and AtCg00140 | -
ATPase | Adenosine 5-diphosphate [chloroplast] + Orthophosphate [chloroplast] + 4 H+, proton [thylakoidLumen] + 0.0162728 prot_G01622 [chloroplast] + 0.032 prot_G01657 [chloroplast] + 0.00650071 prot_G01693 [chloroplast] + 0.0328775 prot_G01702 [chloroplast] + 0.0149979 prot_P56759 [chloroplast] + 0.00568091 prot_P56760 [chloroplast] => H2O, water [chloroplast] + Adenosine 5-triphosphate [chloroplast] + 3 H+, proton [chloroplast] | several | 3.6.3.14 | ATIshikawa_CG10160 and ATIshikawa_CG10260 and ATIshikawa_CG10350 and ATIshikawa_CG10730 and AtCg00130 and AtCg00140 | -
ATPase (reversible) | H2O, water [chloroplast] + Adenosine 5-triphosphate [chloroplast] + 3 H+, proton [chloroplast] + 0.0162728 prot_G01622 [chloroplast] + 0.032 prot_G01657 [chloroplast] + 0.00650071 prot_G01693 [chloroplast] + 0.0328775 prot_G01702 [chloroplast] + 0.0149979 prot_P56759 [chloroplast] + 0.00568091 prot_P56760 [chloroplast] => Adenosine 5-diphosphate [chloroplast] + Orthophosphate [chloroplast] + 4 H+, proton [thylakoidLumen] | several | 3.6.3.14 | ATIshikawa_CG10160 and ATIshikawa_CG10260 and ATIshikawa_CG10350 and ATIshikawa_CG10730 and AtCg00130 and AtCg00140 | -
ATPase | Adenosine 5-diphosphate [chloroplast] + Orthophosphate [chloroplast] + 4 H+, proton [thylakoidLumen] + 0.0328775 prot_G01654 [chloroplast] + 0.032 prot_G01657 [chloroplast] + 0.00650071 prot_G01693 [chloroplast] + 0.0162728 prot_G01722 [chloroplast] + 0.0149979 prot_P56759 [chloroplast] + 0.00568091 prot_P56760 [chloroplast] => H2O, water [chloroplast] + Adenosine 5-triphosphate [chloroplast] + 3 H+, proton [chloroplast] | several | 3.6.3.14 | ATIshikawa_CG10150 and ATIshikawa_CG10270 and ATIshikawa_CG10350 and ATIshikawa_CG10730 and AtCg00130 and AtCg00140 | -
ATPase (reversible) | H2O, water [chloroplast] + Adenosine 5-triphosphate [chloroplast] + 3 H+, proton [chloroplast] + 0.0328775 prot_G01654 [chloroplast] + 0.032 prot_G01657 [chloroplast] + 0.00650071 prot_G01693 [chloroplast] + 0.0162728 prot_G01722 [chloroplast] + 0.0149979 prot_P56759 [chloroplast] + 0.00568091 prot_P56760 [chloroplast] => Adenosine 5-diphosphate [chloroplast] + Orthophosphate [chloroplast] + 4 H+, proton [thylakoidLumen] | several | 3.6.3.14 | ATIshikawa_CG10150 and ATIshikawa_CG10270 and ATIshikawa_CG10350 and ATIshikawa_CG10730 and AtCg00130 and AtCg00140 | -
ATPase | Adenosine 5-diphosphate [chloroplast] + Orthophosphate [chloroplast] + 4 H+, proton [thylakoidLumen] + 0.032 prot_G01597 [chloroplast] + 0.0162728 prot_G01622 [chloroplast] + 0.00481268 prot_G01626 [chloroplast] + 0.0328775 prot_G01654 [chloroplast] + 0.0149979 prot_P56759 [chloroplast] + 0.00568091 prot_P56760 [chloroplast] => H2O, water [chloroplast] + Adenosine 5-triphosphate [chloroplast] + 3 H+, proton [chloroplast] | several | 3.6.3.14 | ATIshikawa_CG10150 and ATIshikawa_CG10160 and ATIshikawa_CG10590 and ATIshikawa_CG10600 and AtCg00130 and AtCg00140 | -
ATPase (reversible) | H2O, water [chloroplast] + Adenosine 5-triphosphate [chloroplast] + 3 H+, proton [chloroplast] + 0.032 prot_G01597 [chloroplast] + 0.0162728 prot_G01622 [chloroplast] + 0.00481268 prot_G01626 [chloroplast] + 0.0328775 prot_G01654 [chloroplast] + 0.0149979 prot_P56759 [chloroplast] + 0.00568091 prot_P56760 [chloroplast] => Adenosine 5-diphosphate [chloroplast] + Orthophosphate [chloroplast] + 4 H+, proton [thylakoidLumen] | several | 3.6.3.14 | ATIshikawa_CG10150 and ATIshikawa_CG10160 and ATIshikawa_CG10590 and ATIshikawa_CG10600 and AtCg00130 and AtCg00140 | -
ATPase | Adenosine 5-diphosphate [chloroplast] + Orthophosphate [chloroplast] + 4 H+, proton [thylakoidLumen] + 0.00481268 prot_G01568 [chloroplast] + 0.0162728 prot_G01580 [chloroplast] + 0.032 prot_G01597 [chloroplast] + 0.0328775 prot_G01654 [chloroplast] + 0.0149979 prot_P56759 [chloroplast] + 0.00568091 prot_P56760 [chloroplast] => H2O, water [chloroplast] + Adenosine 5-triphosphate [chloroplast] + 3 H+, proton [chloroplast] | several | 3.6.3.14 | ATIshikawa_CG10030 and ATIshikawa_CG10150 and ATIshikawa_CG10600 and ATIshikawa_CG10720 and AtCg00130 and AtCg00140 | -
ATPase (reversible) | H2O, water [chloroplast] + Adenosine 5-triphosphate [chloroplast] + 3 H+, proton [chloroplast] + 0.00481268 prot_G01568 [chloroplast] + 0.0162728 prot_G01580 [chloroplast] + 0.032 prot_G01597 [chloroplast] + 0.0328775 prot_G01654 [chloroplast] + 0.0149979 prot_P56759 [chloroplast] + 0.00568091 prot_P56760 [chloroplast] => Adenosine 5-diphosphate [chloroplast] + Orthophosphate [chloroplast] + 4 H+, proton [thylakoidLumen] | several | 3.6.3.14 | ATIshikawa_CG10030 and ATIshikawa_CG10150 and ATIshikawa_CG10600 and ATIshikawa_CG10720 and AtCg00130 and AtCg00140 | -
ATPase | Adenosine 5-diphosphate [chloroplast] + Orthophosphate [chloroplast] + 4 H+, proton [thylakoidLumen] + 0.0328775 prot_G01654 [chloroplast] + 0.00481268 prot_G01660 [chloroplast] + 0.032 prot_G01709 [chloroplast] + 0.0162728 prot_G01722 [chloroplast] + 0.0149979 prot_P56759 [chloroplast] + 0.00568091 prot_P56760 [chloroplast] => H2O, water [chloroplast] + Adenosine 5-triphosphate [chloroplast] + 3 H+, proton [chloroplast] | several | 3.6.3.14 | ATIshikawa_CG10150 and ATIshikawa_CG10270 and ATIshikawa_CG10870 and ATIshikawa_CG11110 and AtCg00130 and AtCg00140 | -
ATPase (reversible) | H2O, water [chloroplast] + Adenosine 5-triphosphate [chloroplast] + 3 H+, proton [chloroplast] + 0.0328775 prot_G01654 [chloroplast] + 0.00481268 prot_G01660 [chloroplast] + 0.032 prot_G01709 [chloroplast] + 0.0162728 prot_G01722 [chloroplast] + 0.0149979 prot_P56759 [chloroplast] + 0.00568091 prot_P56760 [chloroplast] => Adenosine 5-diphosphate [chloroplast] + Orthophosphate [chloroplast] + 4 H+, proton [thylakoidLumen] | several | 3.6.3.14 | ATIshikawa_CG10150 and ATIshikawa_CG10270 and ATIshikawa_CG10870 and ATIshikawa_CG11110 and AtCg00130 and AtCg00140 | -
ATPase | Adenosine 5-diphosphate [chloroplast] + Orthophosphate [chloroplast] + 4 H+, proton [thylakoidLumen] + 0.0162728 prot_G01580 [chloroplast] + 0.00481268 prot_G01626 [chloroplast] + 0.0328775 prot_G01654 [chloroplast] + 0.032 prot_G01657 [chloroplast] + 0.0149979 prot_P56759 [chloroplast] + 0.00568091 prot_P56760 [chloroplast] => H2O, water [chloroplast] + Adenosine 5-triphosphate [chloroplast] + 3 H+, proton [chloroplast] | several | 3.6.3.14 | ATIshikawa_CG10030 and ATIshikawa_CG10150 and ATIshikawa_CG10590 and ATIshikawa_CG10730 and AtCg00130 and AtCg00140 | -
ATPase (reversible) | H2O, water [chloroplast] + Adenosine 5-triphosphate [chloroplast] + 3 H+, proton [chloroplast] + 0.0162728 prot_G01580 [chloroplast] + 0.00481268 prot_G01626 [chloroplast] + 0.0328775 prot_G01654 [chloroplast] + 0.032 prot_G01657 [chloroplast] + 0.0149979 prot_P56759 [chloroplast] + 0.00568091 prot_P56760 [chloroplast] => Adenosine 5-diphosphate [chloroplast] + Orthophosphate [chloroplast] + 4 H+, proton [thylakoidLumen] | several | 3.6.3.14 | ATIshikawa_CG10030 and ATIshikawa_CG10150 and ATIshikawa_CG10590 and ATIshikawa_CG10730 and AtCg00130 and AtCg00140 | -
ATPase | Adenosine 5-diphosphate [chloroplast] + Orthophosphate [chloroplast] + 4 H+, proton [thylakoidLumen] + 0.00481268 prot_G01568 [chloroplast] + 0.032 prot_G01597 [chloroplast] + 0.0162728 prot_G01622 [chloroplast] + 0.0328775 prot_G01641 [chloroplast] + 0.0149979 prot_P56759 [chloroplast] + 0.00568091 prot_P56760 [chloroplast] => H2O, water [chloroplast] + Adenosine 5-triphosphate [chloroplast] + 3 H+, proton [chloroplast] | several | 3.6.3.14 | ATIshikawa_CG10020 and ATIshikawa_CG10160 and ATIshikawa_CG10600 and ATIshikawa_CG10720 and AtCg00130 and AtCg00140 | -
ATPase (reversible) | H2O, water [chloroplast] + Adenosine 5-triphosphate [chloroplast] + 3 H+, proton [chloroplast] + 0.00481268 prot_G01568 [chloroplast] + 0.032 prot_G01597 [chloroplast] + 0.0162728 prot_G01622 [chloroplast] + 0.0328775 prot_G01641 [chloroplast] + 0.0149979 prot_P56759 [chloroplast] + 0.00568091 prot_P56760 [chloroplast] => Adenosine 5-diphosphate [chloroplast] + Orthophosphate [chloroplast] + 4 H+, proton [thylakoidLumen] | several | 3.6.3.14 | ATIshikawa_CG10020 and ATIshikawa_CG10160 and ATIshikawa_CG10600 and ATIshikawa_CG10720 and AtCg00130 and AtCg00140 | -
ATPase | Adenosine 5-diphosphate [chloroplast] + Orthophosphate [chloroplast] + 4 H+, proton [thylakoidLumen] + 0.0162728 prot_G01622 [chloroplast] + 0.00481268 prot_G01626 [chloroplast] + 0.0328775 prot_G01641 [chloroplast] + 0.032 prot_G01657 [chloroplast] + 0.0149979 prot_P56759 [chloroplast] + 0.00568091 prot_P56760 [chloroplast] => H2O, water [chloroplast] + Adenosine 5-triphosphate [chloroplast] + 3 H+, proton [chloroplast] | several | 3.6.3.14 | ATIshikawa_CG10020 and ATIshikawa_CG10160 and ATIshikawa_CG10590 and ATIshikawa_CG10730 and AtCg00130 and AtCg00140 | -
ATPase (reversible) | H2O, water [chloroplast] + Adenosine 5-triphosphate [chloroplast] + 3 H+, proton [chloroplast] + 0.0162728 prot_G01622 [chloroplast] + 0.00481268 prot_G01626 [chloroplast] + 0.0328775 prot_G01641 [chloroplast] + 0.032 prot_G01657 [chloroplast] + 0.0149979 prot_P56759 [chloroplast] + 0.00568091 prot_P56760 [chloroplast] => Adenosine 5-diphosphate [chloroplast] + Orthophosphate [chloroplast] + 4 H+, proton [thylakoidLumen] | several | 3.6.3.14 | ATIshikawa_CG10020 and ATIshikawa_CG10160 and ATIshikawa_CG10590 and ATIshikawa_CG10730 and AtCg00130 and AtCg00140 | -
ATPase | Adenosine 5-diphosphate [chloroplast] + Orthophosphate [chloroplast] + 4 H+, proton [thylakoidLumen] + 0.00481268 prot_G01568 [chloroplast] + 0.0162728 prot_G01580 [chloroplast] + 0.0328775 prot_G01641 [chloroplast] + 0.032 prot_G01657 [chloroplast] + 0.0149979 prot_P56759 [chloroplast] + 0.00568091 prot_P56760 [chloroplast] => H2O, water [chloroplast] + Adenosine 5-triphosphate [chloroplast] + 3 H+, proton [chloroplast] | several | 3.6.3.14 | ATIshikawa_CG10020 and ATIshikawa_CG10030 and ATIshikawa_CG10720 and ATIshikawa_CG10730 and AtCg00130 and AtCg00140 | -
ATPase (reversible) | H2O, water [chloroplast] + Adenosine 5-triphosphate [chloroplast] + 3 H+, proton [chloroplast] + 0.00481268 prot_G01568 [chloroplast] + 0.0162728 prot_G01580 [chloroplast] + 0.0328775 prot_G01641 [chloroplast] + 0.032 prot_G01657 [chloroplast] + 0.0149979 prot_P56759 [chloroplast] + 0.00568091 prot_P56760 [chloroplast] => Adenosine 5-diphosphate [chloroplast] + Orthophosphate [chloroplast] + 4 H+, proton [thylakoidLumen] | several | 3.6.3.14 | ATIshikawa_CG10020 and ATIshikawa_CG10030 and ATIshikawa_CG10720 and ATIshikawa_CG10730 and AtCg00130 and AtCg00140 | -
ATPase | Adenosine 5-diphosphate [chloroplast] + Orthophosphate [chloroplast] + 4 H+, proton [thylakoidLumen] + 0.032 prot_G01597 [chloroplast] + 0.00650071 prot_G01693 [chloroplast] + 0.0328775 prot_G01702 [chloroplast] + 0.0162728 prot_G01722 [chloroplast] + 0.0149979 prot_P56759 [chloroplast] + 0.00568091 prot_P56760 [chloroplast] => H2O, water [chloroplast] + Adenosine 5-triphosphate [chloroplast] + 3 H+, proton [chloroplast] | several | 3.6.3.14 | ATIshikawa_CG10260 and ATIshikawa_CG10270 and ATIshikawa_CG10350 and ATIshikawa_CG10600 and AtCg00130 and AtCg00140 | -
ATPase (reversible) | H2O, water [chloroplast] + Adenosine 5-triphosphate [chloroplast] + 3 H+, proton [chloroplast] + 0.032 prot_G01597 [chloroplast] + 0.00650071 prot_G01693 [chloroplast] + 0.0328775 prot_G01702 [chloroplast] + 0.0162728 prot_G01722 [chloroplast] + 0.0149979 prot_P56759 [chloroplast] + 0.00568091 prot_P56760 [chloroplast] => Adenosine 5-diphosphate [chloroplast] + Orthophosphate [chloroplast] + 4 H+, proton [thylakoidLumen] | several | 3.6.3.14 | ATIshikawa_CG10260 and ATIshikawa_CG10270 and ATIshikawa_CG10350 and ATIshikawa_CG10600 and AtCg00130 and AtCg00140 | -
ATPase | Adenosine 5-diphosphate [chloroplast] + Orthophosphate [chloroplast] + 4 H+, proton [thylakoidLumen] + 0.0162728 prot_G01580 [chloroplast] + 0.032 prot_G01597 [chloroplast] + 0.00481268 prot_G01626 [chloroplast] + 0.0328775 prot_G01702 [chloroplast] + 0.0149979 prot_P56759 [chloroplast] + 0.00568091 prot_P56760 [chloroplast] => H2O, water [chloroplast] + Adenosine 5-triphosphate [chloroplast] + 3 H+, proton [chloroplast] | several | 3.6.3.14 | ATIshikawa_CG10030 and ATIshikawa_CG10260 and ATIshikawa_CG10590 and ATIshikawa_CG10600 and AtCg00130 and AtCg00140 | -

Subsystem: Lightreactions